Pentose phosphate pathway in Escherichia coli MS 196 1
Subsystem of AGORA2 Escherichia coli MS 196 1, a genome-scale metabolic model of Escherichia coli MS 196 1, version 2.01. It holds 29 reactions and 43 genes.

reaction | equation | compartment | EC | gene rule | PMID
5-dehydro-D-gluconate reductase | 5-Dehydro-D-gluconate + H+ + NADPH ⇌ D-gluconate + NADP+ | cytosol | 1.1.1.69 | HMPREF9551_RS06850 | -
gluconokinase | ATP + D-gluconate → 6-Phospho-D-gluconate + ADP + H+ | cytosol | 2.7.1.12 | (HMPREF9551_RS18465 or HMPREF9551_RS06840 or WP_000108330.1) or (WP_000108330.1 or HMPREF9551_RS06840 or HMPREF9551_RS18465) | -
6-phosphogluconate dehydratase | 6-Phospho-D-gluconate → 2-Dehydro-3-deoxy-D-gluconate 6-phosphate + H2O | cytosol | 4.2.1.12 | 749548.3.2565_2.peg or 749548.3.2566_2.peg | -
2-dehydro-3-deoxy-phosphogluconate aldolase | 2-Dehydro-3-deoxy-D-gluconate 6-phosphate → Glyceraldehyde 3-phosphate + Pyruvate | cytosol | 4.1.2.14 | - | -
2-Deoxy-D-ribose-5-phosphate acetaldehyde-lyase | 2-deoxy-D-ribose 5-phosphate(2-) ⇌ Acetaldehyde + Glyceraldehyde 3-phosphate | cytosol | 4.1.2.4 | HMPREF9551_RS13500 | -
Transaldolase | Glyceraldehyde 3-phosphate + Sedoheptulose 7-phosphate ⇌ D-Erythrose 4-phosphate + D-Fructose 6-phosphate | cytosol | 2.2.1.2 | 749548.3.1991_41.peg or 749548.3.2351_41.peg | -
Sedoheptulose 1,7-bisphosphate D-glyceraldehyde-3-phosphate-lyase | Sedoheptulose 1,7-bisphosphate ⇌ Dihydroxyacetone phosphate + D-Erythrose 4-phosphate | cytosol | 4.1.2.13 | HMPREF9551_RS08195 or HMPREF9551_RS10745 or WP_000440781.1 | -
Transketolase | D-Erythrose 4-phosphate + D-xylulose 5-phosphate(2-) ⇌ D-Fructose 6-phosphate + Glyceraldehyde 3-phosphate | cytosol | 2.2.1.1 | 749548.3.1992_42.peg or 749548.3.3488_42.peg | -
D-xylulose-5-phosphate:thiamin diphosphate glycolaldehydetransferase | H+ + Thiamine diphosphate + D-xylulose 5-phosphate(2-) ⇌ alpha,beta-Dihydroxyethyl-ThDP + Glyceraldehyde 3-phosphate | cytosol | - | WP_000006797.1 | -
Transketolase | alpha-D-Ribose 5-phosphate + D-xylulose 5-phosphate(2-) ⇌ Glyceraldehyde 3-phosphate + Sedoheptulose 7-phosphate | cytosol | 2.2.1.1 | 749548.3.1992_42.peg or 749548.3.3488_42.peg | -
ATPSedoheptulose 7-phosphate 1-phosphotransferase | ATP + Sedoheptulose 7-phosphate → ADP + H+ + Sedoheptulose 1,7-bisphosphate | cytosol | 2.7.1.11 | HMPREF9551_RS14600 | -
Phosphogluconate Dehydrogenase | 6-Phospho-D-gluconate + NADP+ → CO2 + NADPH + D-ribulose 5-phosphate(2-) | cytosol | 1.1.1.351, 1.1.1.44 | 749548.3.249_18.peg | -
Ribulose 5-Phosphate 3-Epimerase | D-ribulose 5-phosphate(2-) ⇌ D-xylulose 5-phosphate(2-) | cytosol | 5.1.3.1 | HMPREF9551_RS16210 or WP_000816280.1 or HMPREF9551_RS21605 | -
Ribose-5-Phosphate Isomerase | alpha-D-Ribose 5-phosphate ⇌ D-ribulose 5-phosphate(2-) | cytosol | 5.3.1.6 | - | -
Deoxyribokinase | ATP + 2-deoxy-D-ribose → 2-deoxy-D-ribose 5-phosphate(2-) + ADP + H+ | cytosol | 2.7.1.15 | WP_000621656.1 or HMPREF9551_RS03260 or WP_001300603.1 | -
2-Deoxy-D-Ribose 1-Phosphate 1, 5-Phosphomutase Ec:5.4.2.7 | 2-Deoxy-D-ribose 1-phosphate ⇌ 2-deoxy-D-ribose 5-phosphate(2-) | cytosol | 5.4.2.7 | (WP_000816471.1 or HMPREF9551_RS13490 or WP_000090611.1) or HMPREF9551_RS07445 | -
glucose 6-phosphate dehydrogenase | D-Glucose 6-phosphate + NADP+ → 6-phospho-D-glucono-1,5-lactone + H+ + NADPH | cytosol | - | WP_000301727.1 or HMPREF9551_RS12430 | -
6-Phosphogluconolactonase | 6-phospho-D-glucono-1,5-lactone + H2O → 6-Phospho-D-gluconate + H+ | cytosol | 3.1.1.31 | 749548.3.4677_32.peg | -
Glucose dehydrogenase (ubiquinone-8 as acceptor), periplasmatic | D-glucose [periplasm] + H2O [periplasm] + Ubiquinone-8 [cytosol] → D-gluconate [periplasm] + H+ [periplasm] + Ubiquinol-8 [cytosol] | several | - | - | -
D-glucose:ubiquinone oxidoreductase | D-glucose + Ubiquinone-8 → Gluconolactone + Ubiquinol-8 | cytosol | - | WP_001306211.1 | -
ATP:Sedoheptulose 1-Phosphotransferase | Sedoheptulose + ATP ⇌ Sedoheptulose 1-phosphate + ADP + H+ | cytosol | 2.7.1.3 | HMPREF9551_RS06250 | -
L-idonate 5-dehydrogenase | 5-Dehydro-D-gluconate + H+ + NADH ⇌ L-Idonate + NAD+ | cytosol | 1.1.1.264 | (WP_001197411.1 or HMPREF9551_RS06845) or (WP_001197411.1 or HMPREF9551_RS06845) | -
L-indonate 5-dehydrogenase (NADP) | 5-Dehydro-D-gluconate + H+ + NADPH → L-Idonate + NADP+ | cytosol | 1.1.1.264 | (WP_001197411.1 or HMPREF9551_RS06845) or (HMPREF9551_RS06845 or WP_001197411.1) | -
Phosphopentomutase | alpha-D-Ribose 1-phosphate ⇌ alpha-D-Ribose 5-phosphate | cytosol | 5.4.2.-, 5.4.2.2, 5.4.2.7 | (WP_000816471.1 or WP_000090611.1 or HMPREF9551_RS13490) or (HMPREF9551_RS17015 or WP_000775794.1) or HMPREF9551_RS07445 | -
Phosphoribosylpyrophosphate Synthetase | ATP + alpha-D-Ribose 5-phosphate ⇌ AMP + H+ + 5-Phospho-alpha-D-ribose 1-diphosphate | cytosol | 2.7.6.1 | HMPREF9551_RS01830 or WP_001298109.1 | -
Ribokinase | ATP + D-ribose → ADP + H+ + alpha-D-Ribose 5-phosphate | cytosol | 2.7.1.15 | WP_001300603.1 or HMPREF9551_RS03260 or WP_000621656.1 | -
D-Ribulokinase | ATP + D-ribulose → ADP + H+ + D-ribulose 5-phosphate(2-) | cytosol | 2.7.1.47 | (HMPREF9551_RS05240 or WP_000951855.1) or (HMPREF9551_RS10710 or WP_001195564.1) | -
L-ribulokinase (L-ribulose) | ATP + L-Ribulose → ADP + H+ + L-Ribulose 5-phosphate | cytosol | 2.7.1.16 | WP_000951855.1 or HMPREF9551_RS05240 | -
Xylulokinase | ATP + D-xylulose → ADP + H+ + D-xylulose 5-phosphate(2-) | cytosol | 2.7.1.17 | HMPREF9551_RS23305 | -

Genes: HMPREF9551_RS06850, WP_000621656.1, HMPREF9551_RS03260, WP_001300603.1, HMPREF9551_RS13500, 749548.3.2565_2.peg, 749548.3.2566_2.peg, HMPREF9551_RS08195, HMPREF9551_RS10745, WP_000440781.1, WP_000301727.1, HMPREF9551_RS12430, WP_001306211.1, 749548.3.249_18.peg, HMPREF9551_RS18465, HMPREF9551_RS06840, WP_000108330.1, HMPREF9551_RS06250, WP_001197411.1, HMPREF9551_RS06845, HMPREF9551_RS14600, 749548.3.4677_32.peg, WP_000816471.1, WP_000090611.1, HMPREF9551_RS13490, HMPREF9551_RS17015, WP_000775794.1, HMPREF9551_RS07445, HMPREF9551_RS01830, WP_001298109.1, HMPREF9551_RS05240, WP_000951855.1, HMPREF9551_RS10710, WP_001195564.1, HMPREF9551_RS16210, WP_000816280.1, HMPREF9551_RS21605, 749548.3.1991_41.peg, 749548.3.2351_41.peg, WP_000006797.1, 749548.3.1992_42.peg, 749548.3.3488_42.peg, HMPREF9551_RS23305